AGORA2 Escherichia coli B093, a genome-scale metabolic model of Escherichia coli B093: subsystems with one or two reactions

- ATP + Dimethylallyl diphosphate + H+ <-> Isopentenyladenosine-5-triphosphate + Diphosphate in the cytosol. 2-Isopentenyl-diphosphate:ATP delta2-isopentenyltransferase, encoded by WP_000764731.1 or ESNG_RS23380.
- ADP + Dimethylallyl diphosphate + H+ <-> Isopnetenyladenosine-5-diphosphate + Diphosphate in the cytosol. 2-Isopentenyl-diphosphate:ADP delta2-isopentenyltransferase, encoded by ESNG_RS23380 or WP_000764731.1.
Subsystem: Zeatin biosynthesis

- (Hydroxymethylphenyl)succinyl-CoA + NAD+ <-> Benzoylsuccinyl-CoA + H+ + NADH in the cytosol. (3S)-3-Hydroxyacyl-CoA:NAD+ oxidoreductase, encoded by ESNG_RS05500.
- 4-Methylmuconolactone <-> 3-Methylmuconolactone in the cytosol. 4-Carboxymethyl-4-methylbut-2-en-1,4-olide methylmutase, encoded by WP_001295318.1.
Subsystem: Toluene degradation

- 3-hydroxypropanoyl-CoA(4-) <-> H2O + acryloyl-CoA(4-) in the cytosol. 3-Hydroxypropionyl-CoA hydro-lyase, encoded by ESNG_RS05500 or (ESNG_RS16310 or WP_001069467.1).
Subsystem: Carbon fixation pathways in prokaryotes

- 2-Aminobut-2-enoate + H2O <-> 2-Oxobutanoate + Ammonium in the cytosol. 2-Aminobut-2-enoate aminohydrolase (spontaneous), encoded by ESNG_RS13985.
Subsystem: Glycine, serine and threonine metabolism

- Acyl coenzyme A + 1-Alkenylglycerophosphocholine <-> Choline plasmalogen + CoA + H+ in the cytosol. Acyl-CoA:1-O-alk-1-enyl-glycero-3-phosphocholine 2-O-acyltransferase, encoded by WP_001213846.1.
Subsystem: Ether lipid metabolism

- Biuret + H2O <-> Allophanate + Ammonium in the cytosol. biuret amidohydrolase, encoded by WP_000114986.1 or ESNG_RS01745.
- Biuret + H2O + H+ <-> CO2 + Ammonium + Urea in the cytosol. Biuret amidohydrolase, encoded by WP_000114986.1 or ESNG_RS01745.
Subsystem: Atrazine degradation

- Benzamide [extracellular space] <-> Benzamide [periplasm]. Benzamide diffusion extracellular to periplasm, no gene assigned.
Subsystem: Transport, extracellular

- (3S)-Citryl-CoA <-> Acetyl-CoA + H+ + Oxaloacetate in the cytosol. (3S)-citryl-CoA oxaloacetate-lyase (acetyl-CoA-forming), encoded by ESNG_RS17260 or WP_000478684.1.
Subsystem: C5-branched dibasic acid metabolism

- 2 Ferrocytochrome C + Hydrogen peroxide + 2 H+ -> 2 Ferricytochrome c + 2 H2O in the cytosol. Cytochrome c peroxidase (EC 1.11.1.5), encoded by WP_000784844.1.
- H2O + Diphosphate -> H+ + 2 phosphate in the cytosol. Inorganic Diphosphatase (EC 3.6.1.1), encoded by WP_000055072.1 or ESNG_RS17760.
Subsystem: Oxidative phosphorylation

- 25(S)-trihydroxycoprostanoyl-CoA + NAD+ <-> 3a,7a-Dihydroxy-5b-24-oxocholestanoyl-CoA + H+ + NADH in the cytosol. 3alpha,7alpha,24-trihydroxy-5beta-cholestanoyl-CoA oxidoreductase (NAD), encoded by ESNG_RS05500.
- 11-deoxycorticosterone <-> 20-Hydroxy-3-oxopregn-4-en-21-al in the cytosol. 11-Deoxycorticosterone ketol-isomerase, encoded by WP_000724153.1 or ESNG_RS19580.
Subsystem: Steroid metabolism

- H2O + Isochorismate -> 2,3-Dihydro-2,3-dihydroxybenzoate + Pyruvate in the cytosol. isochorismatase (EC 3.3.2.1), encoded by ESNG_RS0124030 or (WP_001007113.1 or ESNG_RS05610).
- 2,3-Dihydro-2,3-dihydroxybenzoate + NAD+ <-> 2,3-Dihydroxybenzoate + H+ + NADH in the cytosol. 2,3-dihydro-2,3-dihydroxybenzoate dehydrogenase (EC 1.3.1.28), encoded by ESNG_RS21485.
Subsystem: Biosynthesis of siderophore group nonribosomal peptides

- 2,3-Dimethylmalate <-> Propionate + Pyruvate in the cytosol. 2,3-Dimethylmalate pyruvate-lyase, encoded by WP_000639996.1.
- Methylitaconate <-> 2,3-Dimethylmaleate in the cytosol. Methylitaconate delta2-delta3-isomerase, encoded by WP_000151571.1.
Subsystem: Nicotine degradation

- 2-Oxoglutarate + Gibberellin A9 + O2 <-> CO2 + Gibberellin A4 + Succinate in the cytosol. (Gibberellin-9),2-oxoglutarate:oxygen oxidoreductase (3beta-hydroxylating), encoded by WP_000004024.1.
- 2-Oxoglutarate + Gibberellin 20 + O2 -> CO2 + Gibberellin 1 + Succinate in the cytosol. (Gibberellin-20),2-oxoglutarate:oxygen oxidoreductase (3beta-hydroxylating), encoded by WP_000004024.1.
Subsystem: Diterpenoid biosynthesis

- H2O + Lactulose -> D-Fructose + D-Galactose in the cytosol. B-galactosidase (Lactulose), encoded by 550674.3.4533_12.peg.
Subsystem: Heparan sulfate degradation

- L-Glutamyl-tRNA(Glu) + H+ + NADPH -> L-Glutamate 1-semialdehyde + NADP+ + tRNA (Glu) in the cytosol. glutamyl-tRNA reductase (EC 1.2.1.70), encoded by WP_001330437.1 or ESNG_RS03230.
- ATP + L-glutamate + tRNA (Glu) -> AMP + L-Glutamyl-tRNA(Glu) + Diphosphate in the cytosol. Glutamyl-tRNA synthetase (EC 6.1.1.17), encoded by ESNG_RS06250.
Subsystem: tRNA Charging

- gibberellin A1(1-) + H2O -> GA2 + D-Galactose in the cytosol. Beta-Galactosidase (EC 3.2.1.23), encoded by ESNG_RS02310.
Subsystem: Glycosphingolipid metabolism

- 5(S)-HPETE(1-) + 2 Reduced glutathione -> 5(S)-HETE + Oxidized glutathione + H2O in the cytosol. Glutathione Peroxidase (EC 1.11.1.9), encoded by WP_001154187.1 or ESNG_RS15630.
Subsystem: Arachidonic acid metabolism

- 3a,7a-Dihydroxy-5b-24-oxocholestanoyl-CoA + CoA -> chenodeoxycholoyl coenzyme a + Propanoyl-CoA in the cytosol. Propanoyl Coenzyme A C-Acyltransferase cytosolic, encoded by WP_024179521.1 or ESNG_RS02320.
- NAD+ + 5beta-cholestane-3alpha,7alpha,26-triol <-> H+ + NADH + 3alpha,7alpha-dihydroxy-5beta-cholestan-26-al in the cytosol. Alcohol Dehydrogenase Bile Acid Biosynthesis, encoded by WP_001361601.1 or WP_000864948.1 or ESNG_RS17970 or ESNG_RS04965 or WP_001058802.1 or ESNG_RS11665 or WP_000646083.1 or ESNG_RS02775 or ESNG_RS03060 or ESNG_RS00885 or WP_000108052.1 or WP_000108050.1 or ESNG_RS08545.
Subsystem: Bile acid synthesis

- Protein serine <-> [Protein]-D-serine in the cytosol. [Protein]-L-serine epimerase, encoded by WP_000201825.1 or ESNG_RS03000.
- ATP + Protein histidine -> ADP + H+ + Protein N-pros-phosphohistidine in the cytosol. ATP:protein-L-histidine N(pi)-phosphotransferase, encoded by ESNG_RS23100 or WP_000095707.1 or ESNG_RS12460.
Subsystem: Histone phosphorylation

- cis-2-Methyl-5-isopropylhexa-2,5-dienal + H2O + NAD+ <-> cis-2-Methyl-5-isopropylhexa-2,5-dienoic acid + 2 H+ + NADH in the cytosol. cis-2-Methyl-5-isopropylhexa-2,5-dienal dehydrogenase, encoded by WP_001289165.1 or WP_000799946.1 or ESNG_RS13425.
- H2O + NAD+ + trans-2-Methyl-5-isopropylhexa-2,5-dienal <-> 2 H+ + NADH + trans-2-Methyl-5-isopropylhexa-2,5-dienoic acid in the cytosol. trans-2-Methyl-5-isopropylhexa-2,5-dienal dehydrogenase, encoded by WP_000799946.1 or ESNG_RS13425 or WP_001289165.1.
Subsystem: Limonene and pinene degradation

- 2-Methylnaphthalene + Fumarate -> Naphthyl-2-methyl-succinic acid in the cytosol. Spore photoproduct lyase (EC 4.1.99.-), encoded by WP_001076994.1.
- Naphthyl-2-methyl-succinic acid + Succinyl-CoA <-> Naphthyl-2-methyl-succinyl-CoA + Succinate in the cytosol. Acetyl-CoA:acetoacetyl-CoA transferase, alpha subunit (EC 2.8.3.8) (EC 2.8.3.-), encoded by (ESNG_RS15550 or ESNG_RS10310) and (ESNG_RS10305 or ESNG_RS15550).
Subsystem: Naphthalene degradation

- Ornithine <-> D-ornithinium(1+) in the cytosol. Ornithine racemase, encoded by ESNG_RS05500.
Subsystem: D-Arginine and D-ornithine metabolism

- (Z)-Phenylacetaldehyde oxime <-> Benzyl cyanide + H2O in the cytosol. (Z)-phenylacetaldehyde-oxime hydro-lyase, encoded by WP_000197856.1 or ESNG_RS03355 or ESNG_RS14925.
Subsystem: Cyanoamino acid metabolism

- H2O + pantetheine -> cysteaminium + (R)-Pantothenate in the cytosol. (R)-Pantetheine Amidohydrolase (EC 3.5.1.92), encoded by WP_000368502.1 or ESNG_RS15790.
- N-[(R)-pantothenoyl]-L-cysteinate + ATP <-> N-((R)-4-Phosphopantothenoyl)-L-cysteine + ADP + H+ in the cytosol. ATP:Pantothenate 4-Phosphotransferase (EC 2.7.1.33), encoded by ESNG_RS00260.
Subsystem: CoA catabolism

- ATP + Lipoate <-> lipoyl-AMP(1-) + Diphosphate in the cytosol. RE1944 (EC 2.3.1.65), encoded by ESNG_RS18435 or ESNG_RS18440.
Subsystem: Lipoate metabolism

- 1,2-Dehydroreticulinium + NADPH <-> NADP+ + (R)-Reticuline in the cytosol. (R)-reticuline:NADP+ oxidoreductase, encoded by ESNG_RS13040.
- S-Adenosyl-L-methionine + Phospholipid olefinic fatty acid <-> S-Adenosyl-L-homocysteine + H+ + Phospholipid methylene fatty acid in the cytosol. S-Adenosyl-L-methionine:unsaturated-phospholipid methyltransferase, encoded by WP_000265973.1 or ESNG_RS20970 or ESNG_RS05555.
Subsystem: Isoquinoline alkaloid biosynthesis

- H2O + Sedoheptulose 1,7-bisphosphate -> phosphate + Sedoheptulose 7-phosphate in the cytosol. Sedoheptulose 1,7-bisphosphate 1-phosphohydrolase, encoded by ESNG_RS01275.
Subsystem: Carbon fixation in photosynthetic organisms

- H2O + Se-Adenosylselenohomocysteine -> Adenosine + Selenohomocysteine in the cytosol. Se-Adenosylselenohomocysteine Hydrolase (EC 3.3.1.1), encoded by WP_001007113.1 or ESNG_RS05610.
- ATP + H2O + Selenide -> AMP + phosphate + Selenophosphate in the cytosol. Selenophosphate Synthase (EC 2.7.9.3), encoded by ESNG_RS15885 or (WP_001361433.1 or WP_000371928.1).
Subsystem: Selenoamino acid metabolism